Valine, leucine and isoleucine degradation in Roseomonas mucosa
Subsystem of 207340.11 (emmamglass/ProbioticsAndWomensHealth), a genome-scale metabolic model of Roseomonas mucosa. It holds 22 reactions and 28 genes.
The model file names no subsystems; reactions are grouped by the subsystem or pathway that their identifiers have in BiGG, VMH, KEGG or MetaCyc, so a group may be only a fragment of its pathway.
Identifiers like sld:T261_0279 are KEGG genes, often of other species, which seem to stand in for this genome's matching genes.

reaction | equation | compartment | EC | gene rule | PMID
(S)-Methylmalonate semialdehyde:NAD+ oxidoreductase | 3-Oxo-2-methylpropanoate + H2O + NAD ⇌ Methylmalonate + NADH + 2 H+ | cytosol | 1.2.1.3 | sld:T261_0279 or fsy:FsymDg_1887 or rmuc:FOB66_04205 | -
3-Hydroxy-2-methylpropanoate:NAD+ oxidoreductase | (2R)-3-hydroxy-2-methylpropanoate + NAD ⇌ (2S)-2-methyl-3-oxopropanoate + NADH + H+ | cytosol | 1.1.1.31, 1.1.1.35 | bpm:BURPS1710b_0030 or maes:Ga0123461_1721 or amon:H9L24_12515 or rmuc:FOB66_00580 or rry:C1O28_00120 | -
Methylmalonate-Semialdehyde Dehydrogenase (Acylating) | NAD + CoA + (2S)-2-methyl-3-oxopropanoate ⇌ NADH + CO2 + Propionyl-CoA | cytosol | 1.2.1.27 | ros:CTJ15_00745 | -
Acetyl-Coa C-Acyltransferase | 2-Methylacetoacetyl-CoA + CoA ⇌ Propionyl-CoA + Acetyl-CoA | cytosol | 2.3.1.16, 2.3.1.9 | rmuc:FOB66_20295 or ros:CTJ15_17205 | -
Propionyl-Coa Carboxylase | ATP + Propionyl-CoA + H2CO3 → ADP + Phosphate + H+ + D-methylmalonyl-CoA | cytosol | 6.4.1.3 | celh:GXP71_01630 | -
Methylmalonyl-Coa Epimerase | L-methylmalonyl-CoA ⇌ D-methylmalonyl-CoA | cytosol | 5.1.99.1 | samb:SAM23877_5145 or hlm:DV707_10120 | -
Isovaleryl-Coa Dehydrogenase | Isovaleryl-CoA + FAD ⇌ FADH2 + Dimethylacryloyl-CoA | cytosol | 1.3.8.4, 1.3.99.10, 1.3.99.3 | rpc:RPC_0737 or rmuc:FOB66_04130 or rmuc:FOB66_02910 | -
Enoyl-Coa Hydratase, 3-Hydroxyisovaleryl-Coa Forming | H2O + Dimethylacryloyl-CoA ⇌ 3-Hydroxyisovaleryl-CoA | cytosol | 4.2.1.17 | maes:Ga0123461_1721 or dex:HWD60_13890 or rmuc:FOB66_13910 or rmuc:FOB66_06635 | -
Beta-Methylcrotonyl-Coa Carboxylase | ATP + H2CO3 + Dimethylacryloyl-CoA → ADP + Phosphate + H+ + 3-Methylglutaconyl-CoA | cytosol | 6.4.1.4 | rmuc:FOB66_04115 or rmuc:FOB66_04125 | -
Methylglutaconyl-Coa Hydratase | HMG-CoA ⇌ 3-Methylglutaconyl-CoA + H2O | cytosol | 4.2.1.18 | rmuc:FOB66_04120 | -
(2S,3S)-3-hydroxy-2-methylbutanoyl-CoA:NAD+ oxidoreductase | 2-methyl-3-hydroxy-butyryl-CoA + NAD ⇌ NADH + H+ + 2-Methylacetoacetyl-CoA | cytosol | 1.1.1.178, 1.1.1.35 | maes:Ga0123461_1721 or rmuc:FOB66_00580 | -
(S)-3-Hydroxyisobutyryl-CoA hydro-lyase | Methacrylyl-CoA + H2O ⇌ (S)-3-Hydroxyisobutyryl-CoA | cytosol | 4.2.1.17 | maes:Ga0123461_1721 or dex:HWD60_13890 or rmuc:FOB66_13910 or rmuc:FOB66_06635 | -
Unsaturated Acyl-Coa Hydratase | 2-methyl-3-hydroxy-butyryl-CoA ⇌ Tiglyl-CoA + H2O | cytosol | 4.2.1.17 | maes:Ga0123461_1721 or dex:HWD60_13890 or rmuc:FOB66_13910 or rmuc:FOB66_06635 | -
Valine Transaminase | 2-Oxoglutarate + L-Valine ⇌ L-Glutamate + 3-Methyl-2-oxobutanoate | cytosol | 2.6.1.42, 2.6.1.6 | rmuc:FOB66_15895 or rmuc:FOB66_16345 or rmuc:FOB66_15725 | -
Isoleucine Transaminase | L-Isoleucine + 2-Oxoglutarate ⇌ L-Glutamate + 3MOP | cytosol | 2.6.1.42 | rmuc:FOB66_15895 or rmuc:FOB66_16345 or rmuc:FOB66_15725 | -
BRANCHED-CHAINAMINOTRANSFERLEU-RXN | L-Leucine + 2-Oxoglutarate ⇌ L-Glutamate + 4MOP | cytosol | 2.6.1.42, 2.6.1.6, 2.6.1.67 | rmuc:FOB66_15895 or rmuc:FOB66_16345 or rmuc:FOB66_15725 | -
3-methyl-2-oxobutanoate dehydrogenase, 4-Methyl-2-oxopentanoate transforming | TPP + 4MOP + H+ ⇌ 3-Methyl-1-hydroxybutyl-TPP + CO2 | cytosol | 1.2.4.4 | phm:PSMK_10410 | -
L-leucine:NAD+ oxidoreductase(deaminating) | L-Leucine + H2O + NAD ⇌ 4MOP + NADH + NH3 + H+ | cytosol | 1.4.1.9 | ase:ACPL_4325 | -
3-methyl-2-oxobutanoate dehydrogenase, 3-Methyl-2-oxopentanoate transforming | 3MOP + TPP + H+ ⇌ 2-Methyl-1-hydroxybutyl-TPP + CO2 | cytosol | 1.2.4.4 | phm:PSMK_10410 | -
3-methyl-2-oxobutanoate dehydrogenase | TPP + H+ + 3-Methyl-2-oxobutanoate ⇌ CO2 + 2-Methyl-1-hydroxypropyl-TPP | cytosol | 1.2.4.4 | phm:PSMK_10410 | -
3-methyl-2-oxobutanoate dehydrogenase, 2-Methyl-1-hydroxypropyl-ThPP transforming | 2-Methyl-1-hydroxypropyl-TPP + Lipoamide ⇌ TPP + S-(2-Methylpropionyl)-dihydrolipoamide | cytosol | 1.2.4.4 | phm:PSMK_10410 | -
L-Valine:NAD+ oxidoreductase(deaminating) | H2O + NAD + L-Valine ⇌ NADH + NH3 + H+ + 3-Methyl-2-oxobutanoate | cytosol | 1.4.1.-, 1.4.1.23, 1.4.1.9 | ase:ACPL_4325 | -